One subsystem of 1522315.4 (emmamglass/ProbioticsAndWomensHealth), a genome-scale metabolic model of Numidum massiliense: 19 reactions and 25 genes.
The model file names no subsystems; reactions are grouped by the subsystem or pathway that their identifiers have in BiGG, VMH, KEGG or MetaCyc, so a group may be only a fragment of its pathway.
Gene identifiers with a prefix, such as gpb:HDN1F_16700, appear to be sequence matches in KEGG and can belong to other species.

1. NAD diphosphatase, EC 3.6.1.22, 3.6.1.9
   H2O + NAD → AMP + 2 H+ + Nicotinamide ribonucleotide  (cytosol)
   Genes: gpb:HDN1F_16700 or brn:D1F64_12075 or dao:Desac_2617

2. Nicotinamide ribonucleotide phosphohydrolase, EC 3.1.3.5
   Nicotinamide ribonucleotide + H2O ⇌ Phosphate + N-Ribosylnicotinamide  (cytosol)
   Genes: bih:BIP78_1623 or tum:CBW65_13515

3. N-Ribosylnicotinamide:orthophosphate ribosyltransferase, EC 2.4.2.1
   N-Ribosylnicotinamide + Phosphate ⇌ Nicotinamide + H+ + Ribose 1-phosphate  (cytosol)
   Genes: keb:GXN75_08280 or ntr:B0W44_13505

4. Nicotinamidase, EC 3.5.1.19, 3.5.1.4
   H2O + Nicotinamide ⇌ NH3 + Niacin  (cytosol)
   Genes: strr:EKD16_05460 or tav:G4V39_05330

5. Nicotinate D-ribonucleoside:orthophosphate ribosyltransferase, EC 2.4.2.1
   Nicotinate D-ribonucleoside + Phosphate ⇌ Niacin + H+ + Ribose 1-phosphate  (cytosol)
   Genes: keb:GXN75_08280 or ntr:B0W44_13505

6. Nicotinate Phosphoribosyltransferase, EC 2.4.2.11
   PPi + Nicotinate ribonucleotide ⇌ PRPP + Niacin  (cytosol)
   Genes: ntr:B0W44_05090 or aaxa:NCTC10138_01451

7. N-ribosylnicotinamide ribohydrolase, EC 3.2.2.-, 3.2.2.1
   H2O + N-Ribosylnicotinamide → beta-D-Ribofuranose + H+ + Nicotinamide  (cytosol)
   Genes: pbj:VN24_03205 or blr:BRLA_c010040

8. Atp:Nicotinamide-Nucleotide Adenylyltransferase, Nucleus, EC 2.7.7.1, 2.7.7.18
   ATP + Nicotinamide ribonucleotide ⇌ NAD + PPi  (cytosol)
   Genes: clt:CM240_1495 or ntr:B0W44_05465 or mul:MUL_3692

9. Nicotinamide-D-ribonucleotide amidohydrolase, EC 3.5.1.42
   H2O + Nicotinamide ribonucleotide ⇌ NH3 + Nicotinate ribonucleotide  (cytosol)
   Genes: ntr:B0W44_14780

10. Nicotinate D-ribonucleotide phosphohydrolase, EC 3.1.3.5
   Nicotinate ribonucleotide + H2O → Phosphate + Nicotinate D-ribonucleoside  (cytosol)
   Genes: bih:BIP78_1623 or tum:CBW65_13515

11. Deamino-NAD+ nucleotidohydrolase, EC 3.6.1.22, 3.6.1.9
   Deamido-NAD + H2O ⇌ AMP + 2 H+ + Nicotinate ribonucleotide  (cytosol)
   Genes: gpb:HDN1F_16700 or brn:D1F64_12075 or dao:Desac_2617

12. Atp:Nicotinamide-Nucleotide Adenylyltransferase, Nucleus, EC 2.7.7.1, 2.7.7.18
   ATP + Nicotinate ribonucleotide → PPi + Deamido-NAD  (cytosol)
   Genes: clt:CM240_1495 or ntr:B0W44_05465 or mul:MUL_3692

13. Nad(+) Synthetase, EC 6.3.1.5, 6.3.5.1
   ATP + NH3 + Deamido-NAD → NAD + PPi + AMP + 2 H+  (cytosol)
   Genes: hmn:HM131_08845

14. L-Aspartate Oxidase, EC 1.4.3.16
   O2 + L-Aspartate → H2O2 + Iminoaspartate  (cytosol)
   Genes: mts:MTES_3060

15. Quinolinate Synthase, EC 2.5.1.72
   Iminoaspartate + Glycerone-phosphate → Quinolinate + 2 H2O + Phosphate + H+  (cytosol)
   Genes: lfb:C1X05_13435 or saga:M5M_19155

16. 2,5-Dihydroxypyridine:Oxygen 5,6-Oxidoreductase, EC 1.13.11.9
   2,5-Dihydroxypyridine + O2 → H+ + N-Formyl maleamic acid  (cytosol)
   Genes: has:Halsa_0295

17. N-Formylmaleamic Acid Amidohydrolase, EC 3.5.1.106
   N-Formyl maleamic acid + H2O ⇌ Formate + Maleamate + H+  (cytosol)
   Genes: llu:AKJ09_06885

18. Rxnbwi-19.X, EC 2.7.1.23
   ATP + NAD ⇌ NADP + ADP + H+  (cytosol)
   Genes: ntr:B0W44_13375

19. 2,6-dihydroxypseudooxynicotinehydrolase, EC 3.7.1.-, 3.7.1.19
   2,6-Dihydroxypseudooxynicotine + H2O ⇌ 4-Methylaminobutyrate + 2,6-Dihydroxypyridine + H+  (cytosol)
   Genes: roa:Pd630_LPD07472

Subsystem: Nicotinate and nicotinamide metabolism